Cardiolipin Biosynthesis CL(i-12:0/16:0/17:0/19:0) (SMP0685813)

Organism: Rattus norvegicus
Category: Metabolite Pathway / Metabolic
Propagated by homology from SMP0235157

Summary
Cardiolipin (CL) is an important component of the inner mitochondrial membrane where it constitutes about 20% of the total lipid composition. It is essential for the optimal function of numerous enzymes that are involved in mitochondrial energy metabolism (Wikipedia). Cardiolipin biosynthesis occurs mainly in the mitochondria, but there also exists an alternative synthesis route for CDP-diacylglycerol that takes place in the endoplasmic reticulum. This second route may supplement this pathway. All membrane-localized enzymes are coloured dark green in the image. First, dihydroxyacetone phosphate (or glycerone phosphate) from glycolysis is used by the cytosolic enzyme glycerol-3-phosphate dehydrogenase [NAD(+)] to synthesize sn-glycerol 3-phosphate. Second, the mitochondrial outer membrane enzyme glycerol-3-phosphate acyltransferase esterifies an acyl-group to the sn-1 position of sn-glycerol 3-phosphate to form 1-acyl-sn-glycerol 3-phosphate (lysophosphatidic acid or LPA). Third, the enzyme 1-acyl-sn-glycerol-3-phosphate acyltransferase converts LPA into phosphatidic acid (PA or 1,2-diacyl-sn-glycerol 3-phosphate) by esterifying an acyl-group to the sn-2 position of the glycerol backbone. PA is then transferred to the inner mitochondrial membrane to continue cardiolipin synthesis. Fourth, magnesium-dependent phosphatidate cytidylyltransferase catalyzes the conversion of PA into CDP-diacylglycerol. Fifth, CDP-diacylglycerol--glycerol-3-phosphate 3-phosphatidyltransferase synthesizes phosphatidylglycerophosphate (PGP). Sixth, phosphatidylglycerophosphatase and protein-tyrosine phosphatase dephosphorylates PGP to form phosphatidylglycerol (PG). Last, cardiolipin synthase catalyzes the synthesis of cardiolipin by transferring a phosphatidyl group from a second CDP-diacylglycerol to PG. It requires a divalent metal cation cofactor.

References
PMID 15057822, PMID 22673903, PMID 15489334, PMID 15632090